AGORA2 Escherichia coli KTE188: Others
Organism: Escherichia coli KTE188
6 reactions and 8 genes.

reaction | equation | compartment | EC | gene rule | PMID
CRNCDH: Carnityl-CoA dehydratse | L-Carnitinyl-CoA ⇌ crotonobetainyl-CoA + H2O | cytosol | 4.2.1.149 | A13M_RS22340 or WP_000004399.1 | -
DHBS: 2,3-dihydroxybenzoate adenylate synthase | 2,3-Dihydroxybenzoate + ATP + H+ → (2,3-Dihydroxybenzoyl)adenylate + Diphosphate | cytosol | 2.7.7.58 | A13M_RS19435 | -
PARGIH: Protein arginine iminohydrolase | L-Arginyl-Protein + H2O + H+ ⇌ Ammonium + Protein L-citrulline | cytosol | - | A13M_RS19715 | -
PRODTHLOX: NADPH protein-disulfide oxidoreductase | NADP+ + Protein dithiol ⇌ H+ + NADPH + Protein disulfide | cytosol | - | A13M_RS23690 | -
TPRDPCOAS: triphosphoribosyl-dephospho-CoA synthase | ATP + Dephospho-CoA + H+ ⇌ Adenine + 2-(5-triphosphoribosyl)-3-dephospho-CoA | cytosol | - | A13M_RS09535 or WP_001295473.1 | -
TRDOXOX: Peptide-methionine thioredoxin-disulfide S-oxidoreductase | H2O + Peptide-L-methionine + Oxidized thioredoxin ⇌ Peptide-L-methionine (R)-S-oxide + Reduced thioredoxin | cytosol | - | A13M_RS15285 | -

Genes: A13M_RS22340, WP_000004399.1, A13M_RS19435, A13M_RS19715, A13M_RS23690, A13M_RS09535, WP_001295473.1, A13M_RS15285